Path2Models BMID000000140372: Pyruvate metabolism
Organism: Cryptococcus neoformans var. neoformans serotype D (strain JEC21 / ATCC MYA-565)
39 reactions and 45 genes.
The model assigns no subsystems; reactions are grouped by the KEGG pathway of their KEGG reaction, so a group may be only a fragment of its pathway. Arrows are two-way because the pipeline did not curate directions.

1. Succinate:ubiquinone oxidoreductase (MNXR35686_i), EC 1.3.5.1
   succinate(2-) + Ubiquinone <-> Ubiquinol + fumarate(2-)  (intracellular)
   Genes: CNA03530 or CNB00800 or CNG03480 or CNI03270

2. (S)-malate hydro-lyase (fumarate-forming) (MNXR2338_i), EC 4.2.1.2
   H2O + fumarate(2-) <-> (S)-malate  (intracellular)
   Genes: CNC01700

3. (S)-malate:NAD+ oxidoreductase (MNXR3464_i), EC 1.1.1.299, 1.1.1.37, 1.1.1.38
   H(+) + NADH(2-) + oxaloacetate <-> NAD(+) + (S)-malate  (intracellular)
   Genes: CNG03100 or CNG03490

4. (S)-malate:NAD+ oxidoreductase (decarboxylating) (MNXR3470_i), EC 1.1.1.38, 1.1.1.39, 1.1.1.40, 4.1.1.3
   NAD(+) + (S)-malate <-> NADH(2-) + CO(2) + pyruvate  (intracellular)
   Genes: CNF03780 or CNN01010

5. pyruvate:thiamin diphosphate acetaldehydetransferase (decarboxylating) (MNXR59103_i), EC 1.2.4.1, 2.2.1.6, 4.1.1.1
   H(+) + H(+) + pyruvate + Thiamine diphosphate <-> CO(2) + 2-Hydroxyethyl-ThPP  (intracellular)
   Genes: CNJ00950 or CNF04450 or CNL05600 or CNA02570 or CNN01460 or CND02450 or CND05840

6. R03270 (MNXR59470_i), EC 1.2.4.1
   H(+) + [Dihydrolipoyllysine-residue acetyltransferase] S-acetyldihydrolipoyllysine + Thiamine diphosphate <-> 2-Hydroxyethyl-ThPP + Enzyme N6-(lipoyl)lysine  (intracellular)
   Genes: CNF04450 or CNL05600 or CND02450 or CND05840 or CNJ00950

7. enzyme N6-(dihydrolipoyl)lysine:NAD+ oxidoreductase (MNXR60456_i), EC 1.8.1.4
   H(+) + NADH(2-) + Enzyme N6-(lipoyl)lysine <-> dihydrolipoylprotein + NAD(+)  (intracellular)
   Genes: CND05840 or CNB00990 or CNB01730 or CNA03850 or CNA04660 or CNE02620 or CND02450 or CNF04450 or CNJ00950 or CNL05600

8. acetyl-CoA:enzyme N6-(dihydrolipoyl)lysine S-acetyltransferase (MNXR15075_i), EC 2.3.1.12
   dihydrolipoylprotein + acetyl-CoA(4-) <-> CoA + [Dihydrolipoyllysine-residue acetyltransferase] S-acetyldihydrolipoyllysine  (intracellular)
   Genes: CND02450 or CND05840 or CNF04450 or CNJ00950 or CNL05600

9. Acetaldehyde:NAD+ oxidoreductase (MNXR657_i), EC 1.17.1.4, 1.2.1.18, 1.2.1.19, 1.2.1.21, 1.2.1.22, 1.2.1.24, 1.2.1.28, 1.2.1.3, 1.2.1.31, 1.2.1.32, 1.2.1.36, 1.2.1.39, 1.2.1.41, 1.2.1.46, 1.2.1.47, 1.2.1.48, 1.2.1.5, 1.2.1.69, 1.2.1.8, 1.5.1.12
   H2O + acetaldehyde + NAD(+) <-> 2 H(+) + NADH(2-) + acetate  (intracellular)
   Genes: CNA07130 or CND02060 or CNF03900 or CNL05070 or CNM00220 or CNM00290

10. ATP:acetate phosphotransferase (MNXR390_i), EC 2.7.2.1, 2.7.2.15
   acetyl phosphate(2-) + ADP <-> acetate + ATP  (intracellular)
   Genes: CNN01560

11. ATP:acetate adenylyltransferase (MNXR56306_i), EC 6.2.1.1
   H(+) + acetate + ATP <-> diphosphate(3-) + acetyl AMP  (intracellular)
   Genes: CNA07740

12. acetyl adenylate:CoA acetyltransferase (MNXR56276_i), EC 6.2.1.1
   H(+) + AMP + acetyl-CoA(4-) <-> CoA + acetyl AMP  (intracellular)
   Genes: CNA07740

13. diphosphate:acetate phosphotransferase (MNXR8294_i), EC 2.7.2.12
   acetyl phosphate(2-) + phosphate <-> diphosphate(3-) + acetate  (intracellular)
   Genes: CNN01560

14. Acetaldehyde:NADP+ oxidoreductase (MNXR658_i), EC 1.2.1.3, 1.2.1.4, 1.2.1.5
   H2O + NADP(+) + acetaldehyde <-> 2 H(+) + acetate + NADPH  (intracellular)
   Genes: CNA07130 or CND02060 or CNF03900 or CNL05070 or CNM00220 or CNM00290

15. Acetate:CoA ligase (ADP-forming) (MNXR9724_i), EC 6.2.1.13
   CoA + acetate + ATP <-> acetyl-CoA(4-) + ADP + phosphate  (intracellular)
   Genes: CNA07740

16. Acetyl-CoA:acetyl-CoA C-acetyltransferase (MNXR341_i), EC 2.3.1.16, 2.3.1.9
   CoA + acetoacetyl-CoA(4-) <-> 2 acetyl-CoA(4-)  (intracellular)
   Genes: CNC05280

17. acetyl-CoA:3-methyl-2-oxobutanoate C-acetyltransferase (thioester-hydrolysing, carboxymethyl-forming) (MNXR3135_i), EC 2.3.3.13, 4.1.3.12
   H2O + acetyl-CoA(4-) + 3-methyl-2-oxobutanoate <-> H(+) + CoA + (2S)-2-isopropylmalate(2-)  (intracellular)
   Genes: CNH01520

18. acetyl-CoA:2-oxoglutarate C-acetyltransferase (thioester-hydrolysing, carboxymethyl forming) (MNXR2925_i), EC 2.3.3.14, 4.1.3.21
   H2O + 2-oxoglutarate + acetyl-CoA(4-) <-> H(+) + (2R)-homocitrate + CoA  (intracellular)
   Genes: CND01200

19. acetyl-CoA:glyoxylate C-acetyltransferase (thioester-hydrolysing, carboxymethyl-forming) (MNXR3388_i), EC 2.3.3.9, 4.1.3.2
   H2O + acetyl-CoA(4-) + glyoxylate <-> H(+) + CoA + (S)-malate  (intracellular)
   Genes: CNH02910

20. (S)-Malate:NADP+ oxidoreductase(oxaloacetate-decarboxylating) (MNXR3471_i), EC 1.1.1.38, 1.1.1.39, 1.1.1.40, 4.1.1.3
   CO(2) + pyruvate + NADPH <-> NADP(+) + (S)-malate  (intracellular)
   Genes: CNF03780 or CNN01010

21. (S)-Lactate:oxaloacetate oxidoreductase (MNXR6946_i), EC 1.1.99.7
   pyruvate + (S)-malate <-> (S)-lactate + oxaloacetate  (intracellular)
   Genes: CNH01230 or CNL04570

22. (S)-Lactate:ferricytochrome-c 2-oxidoreductase (MNXR3190_i), EC 1.1.2.3
   2 H(+) + pyruvate + 2 ferrocytochrome c <-> (S)-lactate + 2 ferricytochrome c  (intracellular)
   Genes: CNH01230 or CNL04570

23. (R)-Lactate:ferricytochrome-c 2-oxidoreductase (MNXR1397_i), EC 1.1.2.4
   2 H(+) + pyruvate + 2 ferrocytochrome c <-> 2 ferricytochrome c + (R)-lactate  (intracellular)
   Genes: CNC06950

24. (R)-Lactate:NAD+ oxidoreductase (MNXR3212_i), EC 1.1.1.28
   H(+) + NADH(2-) + pyruvate <-> (R)-lactate + NAD(+)  (intracellular)
   Genes: CNA08110

25. (R)-S-Lactoylglutathione hydrolase (MNXR2772_i), EC 3.1.2.6
   H(+) + (R)-lactate + glutathione <-> (R)-S-lactoylglutathionate(1-) + H2O  (intracellular)
   Genes: CND02510

26. (R)-S-Lactoylglutathione methylglyoxal-lyase (isomerizing) (MNXR3231_i), EC 4.4.1.5
   methylglyoxal + glutathione <-> (R)-S-lactoylglutathionate(1-)  (intracellular)
   Genes: CNI03610

27. (S)-Lactate:NAD+ oxidoreductase (MNXR3215_i), EC 1.1.1.27
   H(+) + NADH(2-) + pyruvate <-> (S)-lactate + NAD(+)  (intracellular)
   Genes: CNH01230 or CNL04570

28. ATP:oxaloacetate carboxy-lyase (transphosphorylating;phosphoenolpyruvate-forming) (MNXR4383_i), EC 4.1.1.49
   CO(2) + ADP + phosphoenolpyruvate <-> ATP + oxaloacetate  (intracellular)
   Genes: CNI03590

29. Pyruvate:carbon-dioxide ligase (ADP-forming) (MNXR4112_i), EC 6.4.1.1
   pyruvate + ATP + bicarbonate <-> H(+) + oxaloacetate + ADP + phosphate  (intracellular)
   Genes: CNF00650

30. phosphate:oxaloacetate carboxy-lyase (adding phosphate;phosphoenolpyruvate-forming) (MNXR4381_i), EC 4.1.1.31
   H(+) + oxaloacetate + phosphate <-> CO(2) + H2O + phosphoenolpyruvate  (intracellular)
   Genes: CNI03590

31. pyruvate:ferredoxin 2-oxidoreductase (CoA-acetylating) (MNXR56605_i), EC 1.2.7.-, 1.2.7.1
   H(+) + CO(2) + reduced ferredoxin + acetyl-CoA(4-) <-> CoA + oxidized ferredoxin + pyruvate  (intracellular)
   Genes: CND02450 or CND05840 or CNF04450 or CNL05600

32. ATP:pyruvate 2-O-phosphotransferase (MNXR4545_i), EC 2.7.1.40
   pyruvate + ATP <-> H(+) + ADP + phosphoenolpyruvate  (intracellular)
   Genes: CNC03080 or CNE02610 or CNJ00180

33. NTP:pyruvate O2-phosphotransferase (MNXR15015_i), EC 2.7.1.40
   pyruvate + ribonucleoside triphosphate <-> ribonucleoside diphosphate + phosphoenolpyruvate  (intracellular)
   Genes: CNC03080

34. GTP:oxaloacetate carboxy-lyase (adding GTP;phosphoenolpyruvate-forming) (MNXR55831_i), EC 4.1.1.32
   H(+) + oxaloacetate + GTP <-> CO(2) + GDP(2-) + phosphoenolpyruvate  (intracellular)
   Genes: CNI03590

35. ITP:oxaloacetate carboxy-lyase (adding ITP; phosphoenolpyruvate-forming) (MNXR57656_i), EC 4.1.1.32, 4.1.1.49
   H(+) + CO(2) + phosphoenolpyruvate + IDP <-> ITP(3-) + oxaloacetate  (intracellular)
   Genes: CNI03590

36. oxaloacetate carboxy-lyase (pyruvate-forming) (MNXR3932_i), EC 1.1.1.38, 1.1.1.40, 4.1.1.-, 4.1.1.3
   H(+) + oxaloacetate <-> CO(2) + pyruvate  (intracellular)
   Genes: CNF00650

37. Acetyl-CoA:formate C-acetyltransferase (MNXR4175_i), EC 1.97.1.4, 2.3.1.54
   CoA + pyruvate <-> acetyl-CoA(4-) + formate  (intracellular)
   Genes: CND02450 or CND05840 or CNF04450 or CNL05600

38. Acetyl-CoA:carbon-dioxide ligase (ADP-forming) (MNXR358_i), EC 6.4.1.2
   H(+) + malonyl-CoA(5-) + ADP + phosphate <-> acetyl-CoA(4-) + ATP + bicarbonate  (intracellular)
   Genes: CNF02180

39. ATP:pyruvate,water phosphotransferase (MNXR4414_i), EC 2.7.9.2
   H2O + pyruvate + ATP <-> 2 H(+) + AMP + phosphoenolpyruvate + phosphate  (intracellular)
   Genes: CNC03080

Genes: CNA07130, CND02060, CNF03900, CNL05070, CNM00220, CNM00290, CNJ00950, CNF04450, CNL05600, CNA02570, CNN01460, CND02450, CND05840, CNC03080, CNE02610, CNJ00180, CNB00990, CNB01730, CNA03850, CNA04660, CNE02620, CNI03590, CNA03530, CNB00800, CNG03480, CNI03270, CNC01700, CNG03100, CNG03490, CNF00650, CNC05280, CNH01520, CND01200, CNN01560, CNI03610, CNA08110, CNC06950, CND02510, CNF03780, CNN01010, CNH02910, CNH01230, CNL04570, CNA07740, CNF02180